One subsystem of lane122s000540_bin.2.p (franciscozorrilla/soil_auxo), a genome-scale metabolic model of an organism or community that the file does not name: 37 reactions and 58 genes.
The model file names no subsystems; reactions are grouped by the subsystem or pathway that their identifiers have in BiGG, VMH, KEGG or MetaCyc, so a group may be only a fragment of its pathway.

1. 4 aminobutyrate reversible transport in via proton symport
   4-Aminobutanoate [extracellular space] + H+ [extracellular space] => 4-Aminobutanoate [cytosol] + H+ [cytosol]
   Genes: NODE_5_length_308367_cov_102_407451_41

2. Acetaldehyde reversible transport
   Acetaldehyde [extracellular space] <=> Acetaldehyde [cytosol]
   Genes: none (spontaneous)

3. 2 oxoglutarate reversible transport via symport
   2-Oxoglutarate [extracellular space] + H+ [extracellular space] => 2-Oxoglutarate [cytosol] + H+ [cytosol]
   Genes: NODE_2_length_1045098_cov_75_010510_21 or NODE_5_length_308367_cov_102_407451_171

4. L alanine reversible transport via proton symport
   L-Alanine [extracellular space] + H+ [extracellular space] => L-Alanine [cytosol] + H+ [cytosol]
   Genes: NODE_1_length_1058893_cov_77_315366_21 or NODE_2_length_1045098_cov_75_010510_793 or NODE_4_length_438436_cov_103_358991_340 or NODE_5_length_308367_cov_102_407451_188

5. Alanine-Sodium symporter
   L-Alanine [extracellular space] + Sodium [extracellular space] => L-Alanine [cytosol] + Sodium [cytosol]
   Genes: NODE_5_length_308367_cov_102_407451_188

6. L arganine reversible transport via proton symport
   L-Arginine [extracellular space] + H+ [extracellular space] => L-Arginine [cytosol] + H+ [cytosol]
   Genes: NODE_1_length_1058893_cov_77_315366_976 or NODE_3_length_989594_cov_103_351941_295 or NODE_3_length_989594_cov_103_351941_32 or NODE_3_length_989594_cov_103_351941_738 or (NODE_1_length_1058893_cov_77_315366_976 and NODE_5_length_308367_cov_102_407451_151)

7. Biotin uptake
   Biotin [extracellular space] + H+ [extracellular space] => Biotin [cytosol] + H+ [cytosol]
   Genes: NODE_1_length_1058893_cov_77_315366_891

8. Benzoate transport (diffusion)
   Benzoate [extracellular space] <=> Benzoate [cytosol]
   Genes: none (spontaneous)

9. Citrate reversible transport via symport
   Citrate [extracellular space] + H+ [extracellular space] => Citrate [cytosol] + H+ [cytosol]
   Genes: NODE_2_length_1045098_cov_75_010510_692 or NODE_3_length_989594_cov_103_351941_193

10. CO2 transporter via diffusion
   CO2 [extracellular space] <=> CO2 [cytosol]
   Genes: none (spontaneous)

11. Deoxyadenosine transport in via proton symport
   Deoxyadenosine [extracellular space] + H+ [extracellular space] => Deoxyadenosine [cytosol] + H+ [cytosol]
   Genes: NODE_3_length_989594_cov_103_351941_199

12. Deoxycytidine transport in via proton symport
   Deoxycytidine [extracellular space] + H+ [extracellular space] => Deoxycytidine [cytosol] + H+ [cytosol]
   Genes: NODE_3_length_989594_cov_103_351941_128 or NODE_3_length_989594_cov_103_351941_167 or NODE_3_length_989594_cov_103_351941_860

13. Deoxyribose transport via ABC system
   ATP [cytosol] + Deoxyribose [extracellular space] + H2O [cytosol] => ADP [cytosol] + Deoxyribose [cytosol] + H+ [cytosol] + Phosphate [cytosol]
   Genes: NODE_3_length_989594_cov_103_351941_476 and NODE_3_length_989594_cov_103_351941_477 and NODE_3_length_989594_cov_103_351941_478 and NODE_3_length_989594_cov_103_351941_479

14. Ethanolamine transport via diffusion  extracellular
   Ethanolamine [extracellular space] <=> Ethanolamine [cytosol]
   Genes: NODE_14_length_1496_cov_17_900634_2

15. D-glucose transport in via proton symport
   D-Glucose [extracellular space] + H+ [extracellular space] => D-Glucose [cytosol] + H+ [cytosol]
   Genes: NODE_1_length_1058893_cov_77_315366_876

16. Glycolate transport via proton symport, reversible
   Glycolate [extracellular space] + H+ [extracellular space] => Glycolate [cytosol] + H+ [cytosol]
   Genes: NODE_3_length_989594_cov_103_351941_652 or NODE_4_length_438436_cov_103_358991_276

17. Glycerol transport via channel
   Glycerol [cytosol] <=> Glycerol [extracellular space]
   Genes: NODE_1_length_1058893_cov_77_315366_994

18. Glycine reversible transport via proton symport
   Glycine [extracellular space] + H+ [extracellular space] => Glycine [cytosol] + H+ [cytosol]
   Genes: NODE_4_length_438436_cov_103_358991_29 or NODE_4_length_438436_cov_103_358991_375 or NODE_5_length_308367_cov_102_407451_188

19. Guanosine transport in via proton symport
   Guanosine [extracellular space] + H+ [extracellular space] => Guanosine [cytosol] + H+ [cytosol]
   Genes: NODE_3_length_989594_cov_103_351941_199

20. Guanine reversible transport via proton symport
   Guanine [extracellular space] + H+ [extracellular space] => Guanine [cytosol] + H+ [cytosol]
   Genes: NODE_2_length_1045098_cov_75_010510_1014 or NODE_5_length_308367_cov_102_407451_49

21. H2O transport via diffusion
   H2O [extracellular space] <=> H2O [cytosol]
   Genes: none (spontaneous)

22. Hypoxanthine reversible transport via proton symport
   H+ [extracellular space] + Hypoxanthine [extracellular space] => H+ [cytosol] + Hypoxanthine [cytosol]
   Genes: NODE_2_length_1045098_cov_75_010510_1014 or NODE_5_length_308367_cov_102_407451_49

23. Potassium reversible transport  via proton symport
   H+ [extracellular space] + Potassium [extracellular space] => H+ [cytosol] + Potassium [cytosol]
   Genes: NODE_2_length_1045098_cov_75_010510_669 or (NODE_1_length_1058893_cov_77_315366_449 and NODE_1_length_1058893_cov_77_315366_559) or (NODE_3_length_989594_cov_103_351941_970 and NODE_3_length_989594_cov_103_351941_971)

24. L lactate reversible transport via proton symport
   H+ [extracellular space] + L-Lactate [extracellular space] => H+ [cytosol] + L-Lactate [cytosol]
   Genes: NODE_3_length_989594_cov_103_351941_652 or NODE_4_length_438436_cov_103_358991_276

25. Maltotetraose transport via ABC system, EC 3.6.3
   ATP [cytosol] + H2O [cytosol] + Maltotetraose [extracellular space] => ADP [cytosol] + H+ [cytosol] + Maltotetraose [cytosol] + Phosphate [cytosol]
   Genes: NODE_3_length_989594_cov_103_351941_817

26. D mannose transport in via proton symport
   H+ [extracellular space] + D-Mannose [extracellular space] => H+ [cytosol] + D-Mannose [cytosol]
   Genes: NODE_1_length_1058893_cov_77_315366_876

27. Sodium proton antiporter  HNA is 11
   H+ [extracellular space] + Sodium [cytosol] => H+ [cytosol] + Sodium [extracellular space]
   Genes: NODE_1_length_1058893_cov_77_315366_760 or NODE_1_length_1058893_cov_77_315366_941 or NODE_1_length_1058893_cov_77_315366_955 or NODE_3_length_989594_cov_103_351941_729 or NODE_3_length_989594_cov_103_351941_910 or NODE_3_length_989594_cov_103_351941_911 or NODE_3_length_989594_cov_103_351941_912 or NODE_3_length_989594_cov_103_351941_913 or NODE_3_length_989594_cov_103_351941_914 or NODE_3_length_989594_cov_103_351941_915 or NODE_3_length_989594_cov_103_351941_916

28. Ammonia reversible transport
   Ammonium [extracellular space] <=> Ammonium [cytosol]
   Genes: NODE_3_length_989594_cov_103_351941_421

29. NO transport (diffusion)
   Nitric oxide [extracellular space] <=> Nitric oxide [cytosol]

30. Phosphate reversible transport via symport
   H+ [extracellular space] + Phosphate [extracellular space] => H+ [cytosol] + Phosphate [cytosol]
   Genes: NODE_1_length_1058893_cov_77_315366_630

31. Pantothenate reversible transport via proton symport
   H+ [extracellular space] + (R)-Pantothenate [extracellular space] => H+ [cytosol] + (R)-Pantothenate [cytosol]
   Genes: NODE_3_length_989594_cov_103_351941_246

32. L proline reversible transport via proton symport
   H+ [extracellular space] + L-Proline [extracellular space] => H+ [cytosol] + L-Proline [cytosol]
   Genes: NODE_2_length_1045098_cov_75_010510_1067 or NODE_2_length_1045098_cov_75_010510_135 or NODE_4_length_438436_cov_103_358991_260 or NODE_5_length_308367_cov_102_407451_80

33. Spermidine transport in via proton antiport
   H+ [extracellular space] + Spermidine [cytosol] => H+ [cytosol] + Spermidine [extracellular space]
   Genes: NODE_2_length_1045098_cov_75_010510_663

34. Succinate transport via proton symport
   H+ [extracellular space] + Succinate [extracellular space] => H+ [cytosol] + Succinate [cytosol]
   Genes: NODE_4_length_438436_cov_103_358991_129 or NODE_5_length_308367_cov_102_407451_171

35. Sucrose transport in via proton symport
   H+ [extracellular space] + Sucrose [extracellular space] => H+ [cytosol] + Sucrose [cytosol]

36. Uridine transport in via proton symport
   H+ [extracellular space] + Uridine [extracellular space] => H+ [cytosol] + Uridine [cytosol]
   Genes: NODE_3_length_989594_cov_103_351941_128 or NODE_3_length_989594_cov_103_351941_167 or NODE_3_length_989594_cov_103_351941_860

37. Xanthosine transport in via proton symport
   H+ [extracellular space] + Xanthosine [extracellular space] => H+ [cytosol] + Xanthosine [cytosol]
   Genes: NODE_3_length_989594_cov_103_351941_199

Genes: NODE_5_length_308367_cov_102_407451_41, NODE_2_length_1045098_cov_75_010510_21, NODE_5_length_308367_cov_102_407451_171, NODE_1_length_1058893_cov_77_315366_21, NODE_2_length_1045098_cov_75_010510_793, NODE_4_length_438436_cov_103_358991_340, NODE_5_length_308367_cov_102_407451_188, NODE_1_length_1058893_cov_77_315366_976, NODE_3_length_989594_cov_103_351941_295, NODE_3_length_989594_cov_103_351941_32, NODE_3_length_989594_cov_103_351941_738, NODE_5_length_308367_cov_102_407451_151, NODE_1_length_1058893_cov_77_315366_891, NODE_2_length_1045098_cov_75_010510_692, NODE_3_length_989594_cov_103_351941_193, NODE_3_length_989594_cov_103_351941_199, NODE_3_length_989594_cov_103_351941_128, NODE_3_length_989594_cov_103_351941_167, NODE_3_length_989594_cov_103_351941_860, NODE_3_length_989594_cov_103_351941_476, NODE_3_length_989594_cov_103_351941_477, NODE_3_length_989594_cov_103_351941_478, NODE_3_length_989594_cov_103_351941_479, NODE_14_length_1496_cov_17_900634_2, NODE_1_length_1058893_cov_77_315366_876, NODE_3_length_989594_cov_103_351941_652, NODE_4_length_438436_cov_103_358991_276, NODE_1_length_1058893_cov_77_315366_994, NODE_4_length_438436_cov_103_358991_29, NODE_4_length_438436_cov_103_358991_375, NODE_2_length_1045098_cov_75_010510_1014, NODE_5_length_308367_cov_102_407451_49, NODE_2_length_1045098_cov_75_010510_669, NODE_1_length_1058893_cov_77_315366_449, NODE_1_length_1058893_cov_77_315366_559, NODE_3_length_989594_cov_103_351941_970, NODE_3_length_989594_cov_103_351941_971, NODE_3_length_989594_cov_103_351941_817, NODE_1_length_1058893_cov_77_315366_760, NODE_1_length_1058893_cov_77_315366_941, NODE_1_length_1058893_cov_77_315366_955, NODE_3_length_989594_cov_103_351941_729, NODE_3_length_989594_cov_103_351941_910, NODE_3_length_989594_cov_103_351941_911, NODE_3_length_989594_cov_103_351941_912, NODE_3_length_989594_cov_103_351941_913, NODE_3_length_989594_cov_103_351941_914, NODE_3_length_989594_cov_103_351941_915, NODE_3_length_989594_cov_103_351941_916, NODE_3_length_989594_cov_103_351941_421, NODE_1_length_1058893_cov_77_315366_630, NODE_3_length_989594_cov_103_351941_246, NODE_2_length_1045098_cov_75_010510_1067, NODE_2_length_1045098_cov_75_010510_135, NODE_4_length_438436_cov_103_358991_260, NODE_5_length_308367_cov_102_407451_80, NODE_2_length_1045098_cov_75_010510_663, NODE_4_length_438436_cov_103_358991_129

Subsystem: Transport, extracellular